dTMP de novo biosynthesis (mitochondrial) in an organism or community that the file does not name
Subsystem of filtered-Reactions.tbl (DriesClose/Validation-PaRMMoSaHN), a genome-scale metabolic model of an organism or community that the file does not name. It holds 10 reactions and 3 genes.

1. 5,10-Methylenetetrahydrofolate:dUMP C-methyltransferase (rxn01520_c0), EC 2.1.1.45
   5-10-Methylenetetrahydrofolate + dUMP => Dihydrofolate + dTMP  (cytosol)
   Genes: EABAIN_07955

2. TMDSf (rxn11007_c0), EC 2.1.1.45
   5-10-Methylenetetrahydrofolate + dUMP + FMNH2 <=> H+ + FMN + Tetrahydrofolate + dTMP  (cytosol)
   Genes: EABAIN_07955

3. 5,6,7,8-Tetrahydrofolate:NAD+ oxidoreductase (rxn00684_c0), EC 1.5.1.3, 1.5.1.4
   NAD + Tetrahydrofolate <=> H+ + NADH + Dihydrofolate  (cytosol)
   Genes: EABAIN_06130

4. 5,6,7,8-Tetrahydrofolate:NADP+ oxidoreductase (rxn00686_c0), EC 1.5.1.3, 1.5.1.4
   NADP + Tetrahydrofolate <=> H+ + NADPH + Dihydrofolate  (cytosol)
   Genes: EABAIN_06130

5. Dihydrofolate:NAD+ oxidoreductase (rxn01601_c0), EC 1.5.1.3, 1.5.1.4
   NAD + Dihydrofolate <=> H+ + NADH + Folate  (cytosol)
   Genes: EABAIN_06130

6. Dihydrofolate:NADP+ oxidoreductase (rxn01602_c0), EC 1.5.1.3, 1.5.1.4
   H+ + NADPH + Folate => NADP + Dihydrofolate  (cytosol)
   Genes: EABAIN_06130

7. 5,6,7,8-tetrahydrofolate:NADP+ oxidoreductase (rxn12649_c0), EC 1.5.1.3, 1.5.1.4
   2 H+ + 2 NADPH + Folate => 2 NADP + Tetrahydrofolate  (cytosol)
   Genes: EABAIN_06130

8. 5,10-Methylenetetrahydrofolate:glycine hydroxymethyltransferase (rxn00692_c0), EC 2.1.2.1
   H2O + Glycine + 5-10-Methylenetetrahydrofolate <=> L-Serine + Tetrahydrofolate  (cytosol)
   Genes: EABAIN_03080

9. 5,10-methylenetetrahydromethanopterin:glycine hydroxymethyltransferase (rxn15964_c0), EC 2.1.2.1
   L-Serine + H4MPT => H2O + Glycine + 5,10-Methylenetetrahydromethanopterin  (cytosol)
   Genes: EABAIN_03080

10. 5,6,7,8-Tetrahydrofolate:NAD+ oxidoreductase (rxn14120_c0), EC 1.5.1.3, 1.5.1.4
   2 H+ + 2 NADH + Folate => 2 NAD + Tetrahydrofolate  (cytosol)
   Genes: EABAIN_06130